Organism: Mus musculus
Category: Metabolic
Propagated by homology from PW026297

Reactions among these elements
1. Dihydroxyacetone phosphate + NADH => Glycerol 3-phosphate + NAD; catalysed by Glycerol-3-phosphate dehydrogenase [NAD(+)], cytoplasmic (Gpd1)
2. Adrenoyl-CoA + Glycerol 3-phosphate => Coenzyme A + LysoPA(22:4(7Z,10Z,13Z,16Z)/0:0); catalysed by Glycerol-3-phosphate acyltransferase (Gpam)
3. LysoPA(22:4(7Z,10Z,13Z,16Z)/0:0) + Clupanodonoyl-CoA => Coenzyme A + PA(22:4(7Z,10Z,13Z,16Z)/22:5(7Z,10Z,13Z,16Z,19Z)); catalysed by 1-Acyl-sn-glycerol-3-phosphate acyltransferase (Agpat2)
4. PA(22:4(7Z,10Z,13Z,16Z)/22:5(7Z,10Z,13Z,16Z,19Z)) + Water => DG(22:4(7Z,10Z,13Z,16Z)/22:5(7Z,10Z,13Z,16Z,19Z)/0:0) + Phosphate; catalysed by Phosphatidate phosphatase (Lpin1)
5. DG(22:4(7Z,10Z,13Z,16Z)/22:5(7Z,10Z,13Z,16Z,19Z)/0:0) + α-Linolenoyl-CoA => TG(22:4(7Z,10Z,13Z,16Z)/22:5(7Z,10Z,13Z,16Z,19Z)/18:3(9Z,12Z,15Z)) + Coenzyme A; catalysed by Diacylglycerol O-acyltransferase

Proteins
Glycerol-3-phosphate dehydrogenase [NAD(+)], cytoplasmic (Gpd1, P13707); Glycerol-3-phosphate dehydrogenase [NAD(+)], cytoplasmic (Gpd1, Q5DTS5); Glycerol-3-phosphate acyltransferase; 1-acyl-sn-glycerol-3-phosphate acyltransferase

Genes in the diagram
Gpam, Agpat1, Lpin1, Dgat1

Metabolites
Adrenoyl-CoA; Clupanodonoyl-CoA; Coenzyme A; DG(22:4(7Z,10Z,13Z,16Z)/22:5(7Z,10Z,13Z,16Z,19Z)/0:0); Dihydroxyacetone phosphate; Glycerol 3-phosphate; Hydrogen Ion; LysoPA(22:4(7Z,10Z,13Z,16Z)/0:0); NAD; NADH; PA(22:4(7Z,10Z,13Z,16Z)/22:5(7Z,10Z,13Z,16Z,19Z)); Phosphate; TG(22:4(7Z,10Z,13Z,16Z)/22:5(7Z,10Z,13Z,16Z,19Z)/18:3(9Z,12Z,15Z)); Water; α-Linolenoyl-CoA

Summary
A triglyceride (TG, triacylglycerol, TAG, or triacylglyceride) is an ester derived from glycerol and three fatty acids. Triglycerides are the main constituents of body fat in humans and other animals, as well as vegetable fat. They are also present in the blood to enable the bidirectional transference of adipose fat and blood glucose from the liver, and are a major component of human skin oils. (Wikipedia) De novo biosynthesis of triglycerides is also known as the phosphatidic acid pathway, and it is mainly associated with the liver and adipose tissue. All membrane-localized enzymes are coloured dark green in the image. First, dihydroxyacetone phosphate (or glycerone phosphate) from glycolysis is used by the cytosolic enzyme glycerol-3-phosphate dehydrogenase [NAD(+)] to synthesize sn-glycerol 3-phosphate. Second, the mitochondrial outer membrane enzyme glycerol-3-phosphate acyltransferase esterifies an acyl-group to the sn-1 position of sn-glycerol 3-phosphate to form 1-acyl-sn-glycerol 3-phosphate (lysophosphatidic acid or LPA). The next three steps are localized to the endoplasmic reticulum membrane. The enzyme 1-acyl-sn-glycerol-3-phosphate acyltransferase converts LPA into phosphatidic acid (1,2-diacyl-sn-glycerol 3-phosphate) by esterifying an acyl-group to the sn-2 position of the glycerol backbone. Next, magnesium-dependent phosphatidate phosphatase catalyzes the conversion of phosphatidic acid into diacylglycerol. Last, the enzyme diacylglycerol O-acyltransferase synthesizes triacylglycerol from diacylglycerol and a fatty acyl-CoA.

Pathway: De Novo Triacylglycerol Biosynthesis TG(22:4(7Z,10Z,13Z,16Z)/22:5(7Z,10Z,13Z,16Z,19Z)/18:3(9Z,12Z,15Z)) (PW140153)